Cardiolipin Biosynthesis CL(18:1(9Z)/16:0/22:5(7Z,10Z,13Z,16Z,19Z)/22:5(4Z,7Z,10Z,13Z,16Z)) (SMP0028917, PW029794)

Organism: Homo sapiens
Category: Metabolite Pathway / Metabolic

Reactions and transport:
1. NADH + Dihydroxyacetone phosphate + Hydrogen Ion => NAD + Glycerol 3-phosphate; catalysed by Glycerol-3-phosphate dehydrogenase [NAD(+)], cytoplasmic (GPD1)
2. Oleoyl-CoA + Glycerol 3-phosphate => Coenzyme A + LPA(18:1(9Z)/0:0); catalysed by Glycerol-3-phosphate acyltransferase 1, mitochondrial (GPAM)
3. LPA(18:1(9Z)/0:0) + Palmityl-CoA => Coenzyme A + PA(18:1(9Z)/16:0); catalysed by 1-acyl-sn-glycerol-3-phosphate acyltransferase epsilon (AGPAT5)
4. PA(18:1(9Z)/16:0) + Cytidine triphosphate => CDP-DG(18:1(9Z)/16:0) + Pyrophosphate; catalysed by Phosphatidate cytidylyltransferase 2 (CDS2); EC 2.7.7.41
5. CDP-DG(18:1(9Z)/16:0) + Glycerol 3-phosphate => Cytidine monophosphate + PGP(18:1(9Z)/16:0); catalysed by CDP-diacylglycerol--glycerol-3-phosphate 3-phosphatidyltransferase, mitochondrial (PGS1); EC 2.7.8.5
6. PGP(18:1(9Z)/16:0) + Water => PG(18:1(9Z)/16:0) + Phosphate; catalysed by Phosphatidylglycerophosphatase and protein-tyrosine phosphatase 1 (PTPMT1)
7. CDP-DG(22:5(7Z,10Z,13Z,16Z,19Z)/22:5(4Z,7Z,10Z,13Z,16Z)) + PG(18:1(9Z)/16:0) => Cytidine monophosphate + CL(18:1(9Z)/16:0/22:5(7Z,10Z,13Z,16Z,19Z)/22:5(4Z,7Z,10Z,13Z,16Z)); catalysed by Cardiolipin synthase (CRLS1)

Linked pathways:
Glycolysis via Dihydroxyacetone phosphate

Proteins:
Phosphatidate cytidylyltransferase 2 (CDS2, O95674); Cardiolipin synthase (CRLS1, Q9UJA2); CDP-diacylglycerol--glycerol-3-phosphate 3-phosphatidyltransferase, mitochondrial (PGS1, Q32NB8); Glycerol-3-phosphate acyltransferase 1, mitochondrial (GPAM, Q9HCL2); Glycerol-3-phosphate dehydrogenase [NAD(+)], cytoplasmic (GPD1, P21695); Phosphatidylglycerophosphatase and protein-tyrosine phosphatase 1 (PTPMT1, Q8WUK0); 1-acyl-sn-glycerol-3-phosphate acyltransferase epsilon (AGPAT5, Q9NUQ2)

Metabolites:
CDP-DG(18:1(9Z)/16:0); CDP-DG(22:5(7Z,10Z,13Z,16Z,19Z)/22:5(4Z,7Z,10Z,13Z,16Z)); CL(18:1(9Z)/16:0/22:5(7Z,10Z,13Z,16Z,19Z)/22:5(4Z,7Z,10Z,13Z,16Z)); Coenzyme A; Cytidine monophosphate; Cytidine triphosphate; Dihydroxyacetone phosphate; Glycerol 3-phosphate; Hydrogen Ion; LPA(18:1(9Z)/0:0); NAD; NADH; Oleoyl-CoA; PA(18:1(9Z)/16:0); PG(18:1(9Z)/16:0); PGP(18:1(9Z)/16:0); Palmityl-CoA; Phosphate; Pyrophosphate; Water

Description:
Cardiolipin (CL) is an important component of the inner mitochondrial membrane where it constitutes about 20% of the total lipid composition. It is essential for the optimal function of numerous enzymes that are involved in mitochondrial energy metabolism. (Wikipedia) Cardiolipin biosynthesis occurs mainly in the mitochondria, but there also exists an alternative synthesis route for CDP-diacylglycerol that takes place in the endoplasmic reticulum. This second route may supplement this pathway. All membrane-localized enzymes are coloured dark green in the image. First, dihydroxyacetone phosphate (or glycerone phosphate) from glycolysis is used by the cytosolic enzyme glycerol-3-phosphate dehydrogenase [NAD(+)] to synthesize sn-glycerol 3-phosphate. Second, the mitochondrial outer membrane enzyme glycerol-3-phosphate acyltransferase esterifies an acyl-group to the sn-1 position of sn-glycerol 3-phosphate to form 1-acyl-sn-glycerol 3-phosphate (lysophosphatidic acid or LPA). Third, the enzyme 1-acyl-sn-glycerol-3-phosphate acyltransferase converts LPA into phosphatidic acid (PA or 1,2-diacyl-sn-glycerol 3-phosphate) by esterifying an acyl-group to the sn-2 position of the glycerol backbone. PA is then transferred to the inner mitochondrial membrane to continue cardiolipin synthesis. Fourth, magnesium-dependent phosphatidate cytidylyltransferase catalyzes the conversion of PA into CDP-diacylglycerol. Fifth, CDP-diacylglycerol--glycerol-3-phosphate 3-phosphatidyltransferase synthesizes phosphatidylglycerophosphate (PGP). Sixth, phosphatidylglycerophosphatase and protein-tyrosine phosphatase dephosphorylates PGP to form phosphatidylglycerol (PG). Last, cardiolipin synthase catalyzes the synthesis of cardiolipin by transferring a phosphatidyl group from a second CDP-diacylglycerol to PG. It requires a divalent metal cation cofactor.

References:
PMID 16678169, PMID 21173190, PMID 22409430, PMID 18238778, PMID 16460752, PMID 24549054, PMID 7772607, PMID 14702039, PMID 17974005